SRR9205826.asm1 (Gibbons-Lab/2021_microbiome_course_data): Sterol Biosynthesis
Organism: an organism or community that the file does not name
4 reactions and 1 gene.
The model file names no subsystems; reactions are grouped by the subsystem or pathway that their identifiers have in BiGG, VMH, KEGG or MetaCyc, so a group may be only a fragment of its pathway.

1. Hydroxymethylglutaryl CoA reductase (HMGCOAR), EC 1.1.1.34
   CoA + R Mevalonate + 2 NADP+ <-> 2 H+ + Hydroxymethylglutaryl CoA + 2 NADPH  (cytosol)

2. Mevalonate kinase  atp (MEVK1), EC 2.7.1.36
   ATP + R Mevalonate -> R 5 Phosphomevalonate + ADP + H+  (cytosol)
   Genes: k141_20_76

3. Phosphomevalonate kinase (PMEVK), EC 2.7.4.2
   R 5 Phosphomevalonate + ATP -> R 5 Diphosphomevalonate + ADP  (cytosol)

4. Diphosphomevalonate decarboxylase (DPMVD), EC 4.1.1.33
   R 5 Diphosphomevalonate + ATP -> ADP + CO2 + Isopentenyl diphosphate + Phosphate  (cytosol)